Organism: Escherichia coli
Category: Metabolite Pathway / Metabolic

Description:
Phospholipids are membrane components in E. coli. The major phospholipids of E. coli are phosphatidylethanolamine, phosphatidylglycerol, and cardiolipin. All phospholipids contain sn-glycerol-3-phosphate esterified with fatty acids at the sn-1 and sn-2 positions. The reaction starts from a glycerone phosphate (dihydroxyacetone phosphate) produced in glycolysis. The glycerone phosphate is transformed into an sn-glycerol 3-phosphate (glycerol 3 phosphate) by NADPH-driven glycerol-3-phosphate dehydrogenase. sn-Glycerol 3-phosphate is transformed to a 1-acyl-sn-glycerol 3-phosphate (lysophosphatidic acid). This can be achieved by an sn-glycerol-3-phosphate acyltransferase that interacts either with a long-chain acyl-CoA or with an acyl-[acp]. The 1-acyl-sn-glycerol 3-phosphate is transformed into a 1,2-diacyl-sn-glycerol 3-phosphate (phosphatidic acid) through a 1-acylglycerol-3-phosphate O-acyltransferase. This compound is then converted into a CPD-diacylglycerol through a CTP phosphatidate cytididyltransferase. CPD-diacylglycerol can be transformed either into an L-1-phosphatidylserine or an L-1-phosphatidylglycerol-phosphate through a phosphatidylserine synthase or a phosphatidylglycerophosphate synthase, respectively. The L-1-phosphatidylserine transforms into L-1-phosphatidylethanolamine through a phosphatidylserine decarboxylase. On the other hand, L-1-phosphatidylglycerol-phosphate gets transformed into an L-1-phosphatidyl-glycerol through a phosphatidylglycerophosphatase. These 2 products combine to produce a cardiolipin and an ethanolamine. The L-1 phosphatidyl-glycerol can also interact with cardiolipin synthase resulting in a glycerol and a cardiolipin.

Proteins:
1-acyl-sn-glycerol-3-phosphate acyltransferase (plsC, P26647); Cardiolipin synthase (clsA, P0A6H8); Glycerol-3-phosphate dehydrogenase [NAD(P)+] (gpsA, P0A6S7); Phosphatidylglycerophosphatase A (pgpA, P18200); CDP-diacylglycerol--serine O-phosphatidyltransferase (pssA, P23830); Putative cardiolipin synthase ybhO (clsB, P0AA84); Acyl carrier protein (acpP, P0A6A8); Glycerol-3-phosphate acyltransferase (plsB, P0A7A7); CDP-diacylglycerol--glycerol-3-phosphate 3-phosphatidyltransferase (pgsA, P0ABF8); cardiolipin synthase c (clsC, P75919); Phosphatidate cytidylyltransferase (cdsA, P0ABG1); Phosphatidylserine decarboxylase proenzyme (psd, P0A8K1); Phosphatidylglycerophosphatase B (pgpB, P0A924)

Metabolites:
CDP-DG(19:1(9Z)/18:1(9Z)); CL(16:1(9Z)/16:0/19:0cycv8c/16:1(9Z)); CL(16:1(9Z)/16:1(9Z)/16:1(9Z)/16:1(9Z)); Carbon dioxide; Coenzyme A; Cytidine monophosphate; Cytidine triphosphate; DG(19:1(9Z)/18:1(9Z)/0:0); Dihydroxyacetone phosphate; Ethanolamine; Glycerol; Glycerol 3-phosphate; Hydrogen Ion; L-Serine; LPA(18:1(9Z)/0:0); NADP; NADPH; Octadecenoyl-CoA (N-C18:1CoA); PE(16:0/19:0cycw8c); PG(16:1(9Z)/16:1(9Z)); PGP(16:1(9Z)/16:1(9Z)); PGP(18:1(9Z)/18:1(9Z)); PS(16:0/19:iso); PS(19:iso/18:1(9Z)); Phosphate; Pyrophosphate; Stearoyl-CoA; Water

Steps:
1. Dihydroxyacetone phosphate + Hydrogen Ion + NADPH => NADP + Glycerol 3-phosphate; catalyst: glycerol-3-phosphate dehydrogenase (aerobic) (gpsA); EC 1.1.1.94
2. Acyl carrier protein (acpP) + Glycerol 3-phosphate => Acyl carrier protein (acpP) + LPA(18:1(9Z)/0:0); catalyst: Glycerol-3-phosphate acyltransferase (plsB)
3. LPA(18:1(9Z)/0:0) + Stearoyl-CoA => Coenzyme A + DG(19:1(9Z)/18:1(9Z)/0:0); catalyst: 1-acyl-sn-glycerol-3-phosphate acyltransferase (plsC)
4. Cytidine triphosphate + Hydrogen Ion + DG(19:1(9Z)/18:1(9Z)/0:0) => CDP-DG(19:1(9Z)/18:1(9Z)) + Pyrophosphate; catalyst: Phosphatidate cytidylyltransferase (cdsA)
5. CDP-DG(19:1(9Z)/18:1(9Z)) + Glycerol 3-phosphate => Cytidine monophosphate + Hydrogen Ion + PGP(18:1(9Z)/18:1(9Z)); catalyst: CDP-diacylglycerol--glycerol-3-phosphate 3-phosphatidyltransferase (pgsA)
6. CDP-DG(19:1(9Z)/18:1(9Z)) + L-Serine => Cytidine monophosphate + Hydrogen Ion + PS(19:iso/18:1(9Z)); catalyst: CDP-diacylglycerol--serine O-phosphatidyltransferase (pssA)
7. Acyl carrier protein (acpP) + LPA(18:1(9Z)/0:0) => Acyl carrier protein (acpP) + DG(19:1(9Z)/18:1(9Z)/0:0); catalyst: 1-acyl-sn-glycerol-3-phosphate acyltransferase (plsC)
8. Octadecenoyl-CoA (N-C18:1CoA) + Glycerol 3-phosphate => Coenzyme A + LPA(18:1(9Z)/0:0); catalyst: Glycerol-3-phosphate acyltransferase (plsB)
9. Hydrogen Ion + PS(16:0/19:iso) => PE(16:0/19:0cycw8c) + Carbon dioxide; catalyst: Phosphatidylserine decarboxylase proenzyme (psd)
10. PGP(16:1(9Z)/16:1(9Z)) + Water => PG(16:1(9Z)/16:1(9Z)) + Phosphate; catalyst: phosphatidylglycerophosphatase (pgpB, pgpA)
11. PE(16:0/19:0cycw8c) + PG(16:1(9Z)/16:1(9Z)) => Ethanolamine + CL(16:1(9Z)/16:0/19:0cycv8c/16:1(9Z)); catalyst: cardiolipin synthase c (clsC)
12. 2 PG(16:1(9Z)/16:1(9Z)) => Glycerol + CL(16:1(9Z)/16:1(9Z)/16:1(9Z)/16:1(9Z)); catalyst: cardiolipin synthase (clsB, clsA)

Linked pathways:
glycolysis and pyruvate dehydrogenase (SMP00807)

References:
PMID 26443744, PMID 8041620, PMID 9278503, PMID 16738553, PMID 10074094, PMID 6251087, PMID 6997313, PMID 1557036, PMID 2995358, PMID 2002065, PMID 9205837, PMID 3042771, PMID 7610040, PMID 3003065, PMID 8195097, PMID 9097040, PMID 2846511, PMID 8940025

Pathway: Phospholipid Biosynthesis CL(16:1(9Z)/16:0/19:0cycw7/16:1(9Z)) (SMP0001523, PW001508)